One subsystem of 72759.16 (emmamglass/PATHGENN), a genome-scale metabolic model of Staphylococcus aureus: 21 reactions and 28 genes.
The model file names no subsystems; reactions are grouped by the subsystem or pathway that their identifiers have in BiGG, VMH, KEGG or MetaCyc, so a group may be only a fragment of its pathway.
Gene identifiers with a prefix, such as sau:SA0258, appear to be sequence matches in KEGG and can belong to other species.

reaction | equation | compartment | EC | gene rule | PMID
Ribokinase | ATP + D-Ribose ⇌ ribose-5-phosphate + ADP + H+ | cytosol | 2.7.1.15 | sau:SA0258 or mbj:KQ51_01759 | -
5-phosphoribose isomerase | ribose-5-phosphate ⇌ D-Ribulose5-phosphate | cytosol | 5.3.1.6 | pcay:FRD00_24375 or tmt:Tmath_0186 or sau:SA2127 | -
Erythrose-4-Phosphate Epimerase | D-Ribulose5-phosphate ⇌ D-Xylulose5-phosphate | cytosol | 5.1.3.1 | sau:SA1065 | -
Transketolase | D-Xylulose5-phosphate + alpha-D-Ribose 5-phosphate ⇌ Sedoheptulose7-phosphate + Glyceraldehyde3-phosphate | cytosol | 2.2.1.1 | apv:Apar_0129 or sau:SA1177 | -
2-Deoxy-D-Ribose-5-Phosphate Acetaldehyde-Lyase (D-Glyceraldehyde-3-Phosphate-Forming) | deoxyribose-5-phosphate ⇌ Acetaldehyde + Glyceraldehyde3-phosphate | cytosol | 4.1.2.4 | sac:SACOL2129 or sau:SA0133 | -
D-Fructose 6-phosphate:D-glyceraldehyde-3-phosphate glycolaldehyde transferase | D-Xylulose5-phosphate + D-Erythrose4-phosphate ⇌ Glyceraldehyde3-phosphate + 6-O-phosphonato-beta-D-fructofuranose | cytosol | 2.2.1.1 | apv:Apar_0129 or sau:SA1177 | -
Transaldolase | Glyceraldehyde3-phosphate + Sedoheptulose7-phosphate ⇌ D-fructose-6-phosphate + D-Erythrose4-phosphate | cytosol | 2.2.1.2 | sah:SaurJH1_1868 | -
D-Arabino-Hex-3-Ulose-6-Phosphate Isomerase | D-arabino-6-Phospho-hex-3-ulose ⇌ 6-O-phosphonato-beta-D-fructofuranose | cytosol | 5.3.1.27 | sau:SA0529 | -
Phosphogluconate Dehydrogenase (Decarboxylating) | 6-Phospho-D-gluconate + NADP ⇌ NADPH + CO2 + D-Ribulose5-phosphate | cytosol | 1.1.1.351, 1.1.1.44 | snu:SPNA45_01674 or mkr:MKOR_00050 or sau:SA1342 | -
D-Arabino-Hex-3-Ulose-6-Phosphate Formaldehyde-Lyase (D-Ribulose-5-Phosphate-Forming) | Formaldehyde + D-Ribulose5-phosphate ⇌ D-arabino-6-Phospho-hex-3-ulose | cytosol | 4.1.2.43 | sau:SA0528 | -
5-phosphoribose pyrophosphorylase | ATP + ribose-5-phosphate ⇌ AMP + H+ + PRPP | cytosol | 2.7.6.1 | sau:SA0458 | -
6-phosphoglucose dehydrogenase | NADP + beta-D-Glucose 6-phosphate ⇌ 6-phospho-D-glucono-1-5-lactone + NADPH + H+ | cytosol | 1.1.1.49 | sau:SA1336 | -
6-Phosphogluconolactonase | H2O + 6-phospho-D-glucono-1-5-lactone ⇌ H+ + 6-Phospho-D-gluconate | cytosol | 3.1.1.31 | sav:SAV1921 | -
Gluconokinase | ATP + GLCN ⇌ ADP + H+ + 6-Phospho-D-gluconate | cytosol | 2.7.1.12 | sau:SA2294 | -
ATP:(R)-glycerate 2-phosphotransferase | ATP + Glycerate ⇌ ADP + H+ + 2-Phospho-D-glycerate | cytosol | 2.7.1.-, 2.7.1.165, 2.7.1.31 | sau:SA2220 or caer:CSV91_07250 or sau:SA0697 | -
Phosphoglucomutase | Ribose 1-phosphate ⇌ alpha-D-Ribose 5-phosphate | cytosol | 5.4.2.2, 5.4.2.7 | salx:SALLE_v1c03860 or sau:SA0134 or sad:SAAV_2558 | -
2-Deoxy-D-ribose 1-phosphate 1,5-phosphomutase | deoxyribose-1-phosphate ⇌ deoxyribose-5-phosphate | cytosol | 5.4.2.7 | sau:SA0134 | -
Deoxyribokinase | deoxyribose-5-phosphate + ADP + H+ ⇌ Thyminose + ATP | cytosol | 2.7.1.15 | sau:SA0258 or mbj:KQ51_01759 | -
beta-D-Glucose:NADP+ 1-oxoreductase | NADP + beta-D-Glucose ⇌ NADPH + H+ + Gluconolactone | cytosol | 1.1.1.119, 1.1.1.47 | fpsz:AMR72_17290 | -
D-Glucono-1,5-lactone lactonohydrolase | Gluconolactone + H2O ⇌ GLCN + H+ | cytosol | 3.1.1.17 | lyg:C1N55_02070 | -
beta-D-Glucose:NAD+ 1-oxoreductase | NAD + beta-D-Glucose ⇌ NADH + H+ + Gluconolactone | cytosol | 1.1.1.118, 1.1.1.47 | fpsz:AMR72_17290 | -

Genes: sau:SA0258, mbj:KQ51_01759, sau:SA1336, sau:SA0529, pcay:FRD00_24375, tmt:Tmath_0186, sau:SA2127, sau:SA1065, snu:SPNA45_01674, mkr:MKOR_00050, sau:SA1342, sau:SA2220, caer:CSV91_07250, sau:SA0697, salx:SALLE_v1c03860, sau:SA0134, sad:SAAV_2558, lyg:C1N55_02070, sac:SACOL2129, sau:SA0133, sau:SA0528, apv:Apar_0129, sau:SA1177, sau:SA2294, fpsz:AMR72_17290, sau:SA0458, sah:SaurJH1_1868, sav:SAV1921

Subsystem: Pentose phosphate pathway